AGORA2 Escherichia coli SMS 3 5: Aminosugar metabolism
Organism: Escherichia coli SMS 3 5
16 reactions and 17 genes.

reaction | equation | compartment | EC | gene rule | PMID
UAGDP: UDP-N-Acetylglucosamine Diphosphorylase | N-Acetyl-D-glucosamine 1-phosphate + H+ + UTP -> Diphosphate + UDP-N-acetyl-alpha-D-glucosamine(2-) | cytosol | 2.7.7.23 | 439855.1.4240_5_4.peg | -
UAG2E: UDP-N-acetylglucosamine 2-epimerase | UDP-N-acetyl-alpha-D-glucosamine(2-) <-> UDP-N-acetyl-D-mannosamine | cytosol | 5.1.3.14 | ECSMS35_RS20935 or ECSMS35_RS16320 | -
UACMAMO: UDP-N-acetyl-D-mannosamine oxidoreductase | H2O + 2 NAD+ + UDP-N-acetyl-D-mannosamine -> 3 H+ + 2 NADH + UDP-N-acetyl-D-mannosaminouronate | cytosol | 1.1.1.336 | ECSMS35_RS20940 | -
UAG2EMA: UDP-N-acetyl-D-glucosamine 2-epimerase (Hydrolysis) | H2O + UDP-N-acetyl-alpha-D-glucosamine(2-) <-> N-acetyl-D-mannosamine + H+ + UDP | cytosol | 3.2.1.183, 5.1.3.14, 5.1.3.7 | ECSMS35_RS16320 or ECSMS35_RS20935 | -
ACNAMS: N-acetylneuraminate synthase | N-acetyl-D-mannosamine + H2O + Phosphoenolpyruvate -> N-acetylneuraminate + phosphate | cytosol | 2.5.1.56, 4.1.3.19 | ECSMS35_RS16330 | -
ACNML: N-Acetylneuraminate lyase | N-acetylneuraminate -> N-acetyl-D-mannosamine + Pyruvate | cytosol | 4.1.3.3 | ECSMS35_RS17765 | -
AMANK: N-Acetyl-D-Mannosamine Kinase | N-acetyl-D-mannosamine + ATP -> N-acetyl-D-mannosamine 6-phosphate(2-) + ADP + H+ | cytosol | 2.7.1.60 | ECSMS35_RS17750 | -
AMANAPEr: N-acetylmannosamine 6-phosphate epimerase | N-acetyl-D-mannosamine 6-phosphate(2-) <-> N-acetyl-D-glucosamine 6-phosphate(2-) | cytosol | 5.1.3.9 | ECSMS35_RS17755 | -
AGDC: N-Acetylglucosamine-6-Phosphate Deacetylase | N-acetyl-D-glucosamine 6-phosphate(2-) + H2O -> Acetate + D-Glucosamine 6-phosphate | cytosol | 3.5.1.25 | ECSMS35_RS03430 | -
G6PDA: Glucosamine-6-Phosphate Deaminase | D-Glucosamine 6-phosphate + H2O -> D-Fructose 6-phosphate + Ammonium | cytosol | 3.5.99.6 | ECSMS35_RS03435 | -
GF6PTA: Glutamine-Fructose-6-Phosphate Transaminase | D-Fructose 6-phosphate + L-glutamine -> D-Glucosamine 6-phosphate + L-glutamate | cytosol | 2.6.1.16 | 439855.1.4239.peg | -
CMPSAS: CMP Sialic Acid Synthase | N-acetylneuraminate + CTP -> CMP-N-acetyl-beta-neuraminate(2-) + Diphosphate | cytosol | 2.7.7.43 | ECSMS35_RS16325 | -
UAG4E: UDP-N-Acetylglucosamine 4-Epimerase | UDP-N-acetyl-alpha-D-glucosamine(2-) <-> UDP-N-acetyl-D-galactosamine(2-) | cytosol | 5.1.3.7 | ECSMS35_RS03880 or (ECSMS35_RS03880 or ECSMS35_RS05115) | -
UAGAAT: UDP-N-acetylglucosamine acyltransferase | (R)-3-Hydroxytetradecanoyl-[acyl-carrier protein] + UDP-N-acetyl-alpha-D-glucosamine(2-) <-> acyl carrier protein + UDP-3-O-(3-hydroxytetradecanoyl)-N-acetylglucosamine | cytosol | 2.3.1.129 | ECSMS35_RS00965 | -
UAGCVT_r: UDP-N-acetylglucosamine 1-carboxyvinyltransferase (EC 2.5.1.7) | Phosphoenolpyruvate + UDP-N-acetyl-alpha-D-glucosamine(2-) <-> phosphate + UDP-N-acetyl-3-O-(1-carboxyvinyl)-D-glucosamine | cytosol | 2.5.1.7 | ECSMS35_RS17590 | -
UDPGALM: UDPgalactopyranose mutase | UDP-D-galactose(2-) -> UDP-D-galacto-1,4-furanose | cytosol | 5.4.99.9 | ECSMS35_RS11475 | -

Genes: ECSMS35_RS16330, ECSMS35_RS17765, ECSMS35_RS03430, ECSMS35_RS17755, ECSMS35_RS17750, ECSMS35_RS16325, ECSMS35_RS03435, 439855.1.4239.peg, ECSMS35_RS20940, ECSMS35_RS20935, ECSMS35_RS16320, ECSMS35_RS03880, ECSMS35_RS05115, ECSMS35_RS00965, ECSMS35_RS17590, 439855.1.4240_5_4.peg, ECSMS35_RS11475